# Cardiolipin Biosynthesis CL(8:0/13:0/a-13:0/i-24:0) (SMP0306992)

Organism: Mus musculus
Category: Metabolite Pathway / Metabolic

## Description
Cardiolipin (CL) is an important component of the inner mitochondrial membrane where it constitutes about 20% of the total lipid composition. It is essential for the optimal function of numerous enzymes that are involved in mitochondrial energy metabolism (Wikipedia). Cardiolipin biosynthesis occurs mainly in the mitochondria, but there also exists an alternative synthesis route for CDP-diacylglycerol that takes place in the endoplasmic reticulum. This second route may supplement this pathway. All membrane-localized enzymes are coloured dark green in the image. First, dihydroxyacetone phosphate (or glycerone phosphate) from glycolysis is used by the cytosolic enzyme glycerol-3-phosphate dehydrogenase [NAD(+)] to synthesize sn-glycerol 3-phosphate. Second, the mitochondrial outer membrane enzyme glycerol-3-phosphate acyltransferase esterifies an acyl-group to the sn-1 position of sn-glycerol 3-phosphate to form 1-acyl-sn-glycerol 3-phosphate (lysophosphatidic acid or LPA). Third, the enzyme 1-acyl-sn-glycerol-3-phosphate acyltransferase converts LPA into phosphatidic acid (PA or 1,2-diacyl-sn-glycerol 3-phosphate) by esterifying an acyl-group to the sn-2 position of the glycerol backbone. PA is then transferred to the inner mitochondrial membrane to continue cardiolipin synthesis. Fourth, magnesium-dependent phosphatidate cytidylyltransferase catalyzes the conversion of PA into CDP-diacylglycerol. Fifth, CDP-diacylglycerol--glycerol-3-phosphate 3-phosphatidyltransferase synthesizes phosphatidylglycerophosphate (PGP). Sixth, phosphatidylglycerophosphatase and protein-tyrosine phosphatase dephosphorylates PGP to form phosphatidylglycerol (PG). Last, cardiolipin synthase catalyzes the synthesis of cardiolipin by transferring a phosphatidyl group from a second CDP-diacylglycerol to PG. It requires a divalent metal cation cofactor.

## References
PMID 3027100, PMID 3755721, PMID 3015943, PMID 1721057, PMID 16682971, PMID 16141072